A KEGG organism pathway
Organism: Burkholderia pseudomallei 1026b (Prokaryotes > Bacteria > Betaproteobacteria > Burkholderia)
Derived from the reference map by orthology, which does not show that the pathway is active here.
Only part of this genome's gene assignments is listed here.

Genes
  htpG (BP1026B_I2449): molecular chaperone HtpG [K04079]
  BP1026B_I2216: HSP20 family protein [K13993]
  BP1026B_II2466: HSP20/alpha crystallin family protein [K13993]

This pathway is Protein processing in endoplasmic reticulum - Burkholderia pseudomallei 1026b.
KEGG pathway bpz04141
Class: Genetic Information Processing > Folding, sorting and degradation
